Terpenoid backbone biosynthesis in Pectobacterium carotovorum
Subsystem of 554.0 (lanl/friendlyNets), a genome-scale metabolic model of Pectobacterium carotovorum. It holds 12 reactions and 8 genes.
The model file names no subsystems; reactions are grouped by the subsystem or pathway that their identifiers have in BiGG, VMH, KEGG or MetaCyc, so a group may be only a fragment of its pathway.

- 2-C-methyl-D-erythritol4-phosphate + NADP <=> NADPH + H+ + 1-deoxy-D-xylulose5-phosphate in the cytosol. 1-Deoxy-D-xylulose-5-phosphate isomeroreductase (EC 1.1.1.267), encoded by WP_180778213.1.
- CTP + 2-C-methyl-D-erythritol4-phosphate => PPi + 4--cytidine5-diphospho-2-C-methyl-D-erythritol in the cytosol. CTP: 2-C-Methyl-D-erythritol 4-phosphate cytidylyltransferase (EC 2.7.7.60), encoded by WP_205947658.1.
- 4--cytidine5-diphospho-2-C-methyl-D-erythritol + ATP => ADP + H+ + 2-phospho-4--cytidine5-diphospho-2-C-methyl-D-erythritol in the cytosol. ATP:4-(Cytidine 5'-diphospho)-2-C-methyl-D-erythritol 2-phosphotransferase (EC 2.7.1.148), encoded by WP_205946527.1.
- 2-phospho-4--cytidine5-diphospho-2-C-methyl-D-erythritol <=> 2-C-methyl-D-erythritol2-4-cyclodiphosphate + CMP in the cytosol. 2-Phospho-4-(cytidine 5'-diphospho)-2-C-methyl-D-erythritol CMP-lyase (cyclizing) (EC 4.6.1.12), encoded by WP_015841498.1.
- 2 H+ + 2-C-methyl-D-erythritol2-4-cyclodiphosphate + 2 Reducedferredoxin => H2O + 1-Hydroxy-2-methyl-2-butenyl 4-diphosphate + 2 Oxidizedferredoxin in the cytosol. (E)-4-hydroxy-3-methylbut-2-en-1-yl-diphosphate:oxidized ferredoxinoxidoreductase (hydrating) (EC 1.17.7.1), no gene assigned.
- 1-Hydroxy-2-methyl-2-butenyl 4-diphosphate + NADH + H+ => H2O + NAD + DMAPP in the cytosol. 1-hydroxy-2-methyl-2-(E)-butenyl 4-diphosphate reductase (dmpp) (EC 1.17.1.2), encoded by WP_181847219.1.
- Isopentenyldiphosphate <=> DMAPP in the cytosol. Isopentenyl-diphosphate delta3-delta2-isomerase (EC 5.3.3.2), encoded by WP_205947941.1.
- Isopentenyldiphosphate + DMAPP => Geranyldiphosphate + PPi + H+ in the cytosol. Dimethylallyl-diphosphate:isopentenyl-diphosphate (EC 2.5.1.1), encoded by WP_180778280.1.
- Isopentenyldiphosphate + Geranyldiphosphate => PPi + H+ + Farnesyldiphosphate in the cytosol. Geranyl-diphosphate:isopentenyl-diphosphate geranyltrans-transferase (EC 2.5.1.10), encoded by WP_180778280.1.
- 5 Isopentenyldiphosphate + Farnesyldiphosphate => 5 PPi + 5 H+ + Farnesylfarnesylgeraniol in the cytosol. (2E,6E)-farnesyl-diphosphate:isopentenyl-diphosphate farnesyltranstransferase (adding 5 isopentenyl units) (EC 2.5.1.90), encoded by WP_180777452.1.
- NADPH + H+ + 1-Hydroxy-2-methyl-2-butenyl 4-diphosphate => H2O + NADP + Isopentenyldiphosphate in the cytosol. isopentenyl-diphosphate:NAD(P)+ oxidoreductase (EC 1.17.1.2), encoded by WP_181847219.1.
- 7 Isopentenyldiphosphate + trans,trans,cis-Geranylgeranyl diphosphate => 7 PPi + 7 H+ + Bactoprenyl diphosphate in the cytosol. (2E,6E)-farnesyl-diphosphate:isopentenyl-diphosphate cistransferase (adding 8 isopentenyl units) (EC 2.5.1.31), no gene assigned.